Pathway: Nucleotide metabolism - Pectobacterium colocasium
KEGG pathway pcoa01232
Organism: Pectobacterium colocasium (Prokaryotes > Bacteria > Enterobacteria > Pectobacterium)
Projected from a reference pathway through KEGG orthologs, so not all of it need apply to this organism.
Only part of this genome's gene assignments is listed here.
Class: Pathway map

Deoxyribonucleotide biosynthesis, ADP/GDP/CDP/UDP => dATP/dGTP/dCTP/dUTP (module M00053, partly present)
1) ADP => dADP. Reaction R02017.
2) dADP <=> dATP. ATP + dADP <=> ADP + dATP (R01137, EC 2.7.4.6). Catalysed by nucleoside-diphosphate kinase: ndk (PJ912_05280).
3) New starting compound: GDP => dGDP. Reaction R02019.
4) dGDP <=> dGTP. ATP + dGDP <=> ADP + dGTP (R01857, EC 2.7.4.6). Catalysed by nucleoside-diphosphate kinase: ndk.
5) New starting compound: CDP => dCDP. Reaction R02024.
6) dCDP <=> dCTP. ATP + dCDP <=> ADP + dCTP (R02326, EC 2.7.4.6). Catalysed by nucleoside-diphosphate kinase: ndk.
7) New starting compound: UDP <=> dUDP. Reaction R02018.
8) dUDP <=> dUTP. ATP + dUDP <=> ADP + dUTP (R02331, EC 2.7.4.6). Catalysed by nucleoside-diphosphate kinase: ndk.

Guanine ribonucleotide biosynthesis, IMP => GDP,GTP (module M00050, partly present)
1) IMP => Xanthosine 5'-phosphate. Reaction R01130.
2) Xanthosine 5'-phosphate => GMP. ATP + Xanthosine 5'-phosphate + Ammonia <=> AMP + Diphosphate + GMP (R01230, EC 6.3.5.2). Catalysed by GMP synthase (glutamine-hydrolysing): PJ912_03890. Alternatively: ATP + Xanthosine 5'-phosphate + L-Glutamine + H2O <=> AMP + Diphosphate + GMP + L-Glutamate (R01231, EC 6.3.5.2). Catalysed by GMP synthase (glutamine-hydrolysing): PJ912_03890.
3) GMP <=> GDP. Reaction R00332.
4) GDP <=> GTP. ATP + GDP <=> ADP + GTP (R00330, EC 2.7.4.6). Catalysed by nucleoside-diphosphate kinase: ndk.

Further reactions
* dUTP => dUMP. dUTP + H2O <=> dUMP + Diphosphate (R02100, EC 3.6.1.23). Catalysed by dUTP diphosphatase: dut (PJ912_13715).
* dTDP <=> dTTP. ATP + dTDP <=> ADP + dTTP (R02093, EC 2.7.4.6). Catalysed by nucleoside-diphosphate kinase: ndk.
* Inosine <=> Hypoxanthine. Inosine + Orthophosphate <=> Hypoxanthine + alpha-D-Ribose 1-phosphate (R01863, EC 2.4.2.1). Catalysed by purine/pyrimidine-nucleoside phosphorylase: ppnP (PJ912_19680).
* ADP <=> ATP. ATP + NDP <=> ADP + Nucleoside triphosphate (R00331, EC 2.7.4.6). Catalysed by nucleoside-diphosphate kinase: ndk.
* UDP <=> UTP. ATP + UDP <=> ADP + UTP (R00156, EC 2.7.4.6). Catalysed by nucleoside-diphosphate kinase: ndk.
* CTP <=> CDP. ATP + CDP <=> ADP + CTP (R00570, EC 2.7.4.6). Catalysed by nucleoside-diphosphate kinase: ndk.
* Guanosine <=> Guanine. Guanosine + Orthophosphate <=> Guanine + alpha-D-Ribose 1-phosphate (R02147, EC 2.4.2.1). Catalysed by purine/pyrimidine-nucleoside phosphorylase: ppnP.
* AMP => Adenine. AMP + H2O <=> Adenine + D-Ribose 5-phosphate (R00182, EC 3.2.2.4). Catalysed by pyrimidine/purine-5'-nucleotide nucleosidase: ppnN (PJ912_19225).
* GMP => IMP. IMP + Ammonia + NADP+ <=> GMP + NADPH + H+ (R01134, EC 1.7.1.7). Catalysed by GMP reductase: PJ912_08365.
* dGMP => Deoxyguanosine. dGMP + H2O <=> Deoxyguanosine + Orthophosphate (R01968, EC 3.1.3.89). Catalysed by 5'-deoxynucleotidase: yfbR (PJ912_04030).
* Guanine => GMP. GMP + Diphosphate <=> Guanine + 5-Phospho-alpha-D-ribose 1-diphosphate (R01229, EC 2.4.2.22). Catalysed by xanthine phosphoribosyltransferase: gpt (PJ912_06755).
* CMP => Cytosine. CMP + H2O <=> Cytosine + D-Ribose 5-phosphate (R00510, EC 3.2.2.10). Catalysed by pyrimidine/purine-5'-nucleotide nucleosidase: ppnN.
* Uracil => UMP. UMP + Diphosphate <=> Uracil + 5-Phospho-alpha-D-ribose 1-diphosphate (R00966, EC 2.4.2.9). Catalysed by uracil phosphoribosyltransferase: upp (PJ912_20340).
* Uridine => UMP. ATP + Uridine <=> ADP + UMP (R00964, EC 2.7.1.48). Catalysed by uridine kinase: udk (PJ912_21265).
* UMP => Uracil. UMP + H2O <=> Uracil + D-Ribose 5-phosphate (R12955, EC 3.2.2.10). Catalysed by pyrimidine/purine-5'-nucleotide nucleosidase: ppnN.
* Uridine => UMP. GTP + Uridine <=> GDP + UMP (R00968, EC 2.7.1.48). Catalysed by uridine kinase: udk.
* Uridine <=> Uracil. Uridine + Orthophosphate <=> Uracil + alpha-D-Ribose 1-phosphate (R01876, EC 2.4.2.2). Catalysed by purine/pyrimidine-nucleoside phosphorylase: ppnP.
* Cytidine => CMP. ATP + Cytidine <=> ADP + CMP (R00513, EC 2.7.1.48). Catalysed by uridine kinase: udk.
* CMP <=> CDP. ATP + CMP <=> ADP + CDP (R00512, EC 2.7.4.25). Catalysed by CMP/dCMP kinase: cmk (PJ912_23935).
* Cytidine => CMP. GTP + Cytidine <=> GDP + CMP (R00517, EC 2.7.1.48). Catalysed by uridine kinase: udk.
* Cytidine => Uridine. Cytidine + H2O <=> Uridine + Ammonia (R01878, EC 3.5.4.5). Catalysed by cytidine deaminase: cdd (PJ912_22750).
* Cytidine <=> Cytosine. Cytidine + Orthophosphate <=> Cytosine + alpha-D-Ribose 1-phosphate (R02296, EC 2.4.2.2). Catalysed by purine/pyrimidine-nucleoside phosphorylase: ppnP.
* dUMP => Deoxyuridine. dUMP + H2O <=> Deoxyuridine + Orthophosphate (R02102, EC 3.1.3.89). Catalysed by 5'-deoxynucleotidase: yfbR.
* dCMP => Deoxycytidine. dCMP + H2O <=> Deoxycytidine + Orthophosphate (R01664, EC 3.1.3.89). Catalysed by 5'-deoxynucleotidase: yfbR.
* dCMP <=> dCDP. ATP + dCMP <=> ADP + dCDP (R01665, EC 2.7.4.25). Catalysed by CMP/dCMP kinase: cmk.
* Deoxycytidine => Deoxyuridine. Deoxycytidine + H2O <=> Deoxyuridine + Ammonia (R02485, EC 3.5.4.5). Catalysed by cytidine deaminase: cdd.
* dCTP => dUTP. dCTP + H2O <=> dUTP + Ammonia (R02325, EC 3.5.4.13). Catalysed by dCTP deaminase: dcd (PJ912_21270).
* dTMP => Thymidine. dTMP + H2O <=> Thymidine + Orthophosphate (R01569, EC 3.1.3.89). Catalysed by 5'-deoxynucleotidase: yfbR.
* dTMP => Thymine. dTMP + H2O <=> Thymine + 2-Deoxy-D-ribose 1-phosphate (R12956, EC 3.2.2.10). Catalysed by pyrimidine/purine-5'-nucleotide nucleosidase: ppnN.
* Thymidine <=> Thymine. Thymidine + Orthophosphate <=> Thymine + 2-Deoxy-D-ribose 1-phosphate (R01570, EC 2.4.2.2). Catalysed by purine/pyrimidine-nucleoside phosphorylase: ppnP.
* dTTP => dTMP. dTTP + H2O <=> dTMP + Diphosphate (R11323, EC 3.6.1.9). Catalysed by nucleoside triphosphate diphosphatase: mazG (PJ912_07300).
* Adenosine <=> Adenine. Adenosine + Orthophosphate <=> Adenine + alpha-D-Ribose 1-phosphate (R01561, EC 2.4.2.1). Catalysed by purine/pyrimidine-nucleoside phosphorylase: ppnP.
* Xanthine => Xanthosine 5'-phosphate. Xanthosine 5'-phosphate + Diphosphate <=> Xanthine + 5-Phospho-alpha-D-ribose 1-diphosphate (R02142, EC 2.4.2.22). Catalysed by xanthine phosphoribosyltransferase: gpt.
* Xanthosine <=> Xanthine. Xanthosine + Orthophosphate <=> Xanthine + alpha-D-Ribose 1-phosphate (R02297, EC 2.4.2.1). Catalysed by purine/pyrimidine-nucleoside phosphorylase: ppnP.
* ATP => AMP. ATP + H2O <=> AMP + Diphosphate (R00087, EC 3.6.1.9). Catalysed by nucleoside triphosphate diphosphatase: mazG.
* GTP => GMP. GTP + H2O <=> GMP + Diphosphate (R00426, EC 3.6.1.9). Catalysed by nucleoside triphosphate diphosphatase: mazG.
* UTP => UMP. UTP + H2O <=> UMP + Diphosphate (R00662, EC 3.6.1.9). Catalysed by nucleoside triphosphate diphosphatase: mazG.
* CTP => CMP. CTP + H2O <=> CMP + Diphosphate (R00515, EC 3.6.1.9). Catalysed by nucleoside triphosphate diphosphatase: mazG.
* XTP => Xanthosine 5'-phosphate. XTP + H2O <=> Xanthosine 5'-phosphate + Diphosphate (R02720, EC 3.6.1.66). Catalysed by XTP/dITP diphosphohydrolase: PJ912_07670.
* dIDP <=> dITP. ATP + dIDP <=> ADP + dITP (R03530, EC 2.7.4.6). Catalysed by nucleoside-diphosphate kinase: ndk.
* dITP => 2'-Deoxyinosine 5'-phosphate. dITP + H2O <=> 2'-Deoxyinosine 5'-phosphate + Diphosphate (R03531, EC 3.6.1.66). Catalysed by XTP/dITP diphosphohydrolase: PJ912_07670.
* 2'-Deoxyinosine 5'-phosphate => Deoxyinosine. 2'-Deoxyinosine 5'-phosphate + H2O <=> Deoxyinosine + Orthophosphate (R12958, EC 3.1.3.89). Catalysed by 5'-deoxynucleotidase: yfbR.
* XTP => XDP. XTP + H2O <=> XDP + Orthophosphate (R12589, EC 3.6.1.73). Catalysed by inosine/xanthosine triphosphatase: yjjX (PJ912_08845).
* ITP => IDP. ITP + H2O <=> IDP + Orthophosphate (R00719, EC 3.6.1.73). Catalysed by inosine/xanthosine triphosphatase: yjjX.
* IDP <=> ITP. ATP + IDP <=> ADP + ITP (R00722, EC 2.7.4.6). Catalysed by nucleoside-diphosphate kinase: ndk.
* dAMP => Deoxyadenosine. dAMP + H2O <=> Deoxyadenosine + Orthophosphate (R02088, EC 3.1.3.89). Catalysed by 5'-deoxynucleotidase: yfbR.
